TCAcyclevariationIII(eukaryotic) in an organism or community that the file does not name
Subsystem of PlantCoreMetabolism v2.0.0 (cropsinsilico/tissue-specific-FBA-models), a genome-scale metabolic model of an organism or community that the file does not name. It holds 17 reactions.

- H2O + Fumarate ⇌ L-Malate in the cytoplasm. FUMHYDR-RXN:Fumarate hydratase (EC 4.2.1.2), no gene assigned.
- L-Malate + NAD ⇌ OXALACETIC_ACID + H+ + NADH in the cytoplasm. MALATE-DEH-RXN:Malate dehydrogenase (EC 1.1.1.37), no gene assigned.
- Citrate ⇌ CIS-ACONITATE + H2O in the cytoplasm. ACONITATEDEHYDR-RXN:Aconitate hydratase (EC 4.2.1.3), no gene assigned.
- CIS-ACONITATE + H2O ⇌ THREO-DS-ISO-CITRATE in the cytoplasm. ACONITATEHYDR-RXN:NIL (EC 4.2.1.3), no gene assigned.
- NAD + L-Malate ⇌ NADH + H+ + OXALACETIC_ACID in the plastid. MALATE-DEH-RXN:Malate dehydrogenase (EC 1.1.1.37), no gene assigned.
- L-Malate + NAD ⇌ OXALACETIC_ACID + NADH + H+ in the peroxisome. MALATE-DEH-RXN:Malate dehydrogenase (EC 1.1.1.37), no gene assigned.
- H2O + OXALACETIC_ACID + ACETYL-COA → H+ + Citrate + CO-A in the peroxisome. CITSYN-RXN:Citrate (si)-synthase (EC 2.3.3.1), no gene assigned.
- H2O + Fumarate ⇌ L-Malate in the mitochondrion. FUMHYDR-RXN:Fumarate hydratase (EC 4.2.1.2), no gene assigned.
- L-Malate + NAD ⇌ H+ + NADH + OXALACETIC_ACID in the mitochondrion. MALATE-DEH-RXN:Malate dehydrogenase (EC 1.1.1.37), no gene assigned.
- H2O + ACETYL-COA + OXALACETIC_ACID → CO-A + Citrate + H+ in the mitochondrion. CITSYN-RXN:Citrate (si)-synthase (EC 2.3.3.1), no gene assigned.
- Citrate ⇌ CIS-ACONITATE + H2O in the mitochondrion. ACONITATEDEHYDR-RXN:Aconitate hydratase (EC 4.2.1.3), no gene assigned.
- CIS-ACONITATE + H2O ⇌ THREO-DS-ISO-CITRATE in the mitochondrion. ACONITATEHYDR-RXN:NIL (EC 4.2.1.3), no gene assigned.
- THREO-DS-ISO-CITRATE + NAD → CARBON-DIOXIDE + 2-KETOGLUTARATE + NADH in the mitochondrion. ISOCITRATE-DEHYDROGENASE-NAD+-RXN:Isocitrate dehydrogenase (NAD+) (EC 1.1.1.41), no gene assigned.
- CO-A + 2-KETOGLUTARATE + NAD → CARBON-DIOXIDE + NADH + SUC-COA in the mitochondrion. 2OXOGLUTARATEDEH-RXN:NIL, no gene assigned.
- 0.2 aADP + 0.8 ADP + Pi + SUC-COA → Succinate + CO-A + 0.1 aATP + 0.9 ATP + 0.1 H+ in the mitochondrion. SUCCCOASYN-RXN:Succinate--CoA ligase (ADP-forming) (EC 6.2.1.5), no gene assigned.
- Succinate [mitochondrion] + UBIQUINONE [mitochondrion innermembrane interacting with cristal space] → UBIQUINOL [mitochondrion innermembrane interacting with cristal space] + Fumarate [mitochondrion]. SUCCINATE-DEHYDROGENASE-UBIQUINONE-RXN:Succinate dehydrogenase (ubiquinone) (EC 1.3.5.1), no gene assigned.
- UBIQUINONE [mitochondrion innermembrane interacting with inter membrane space] + Succinate [mitochondrion] → Fumarate [mitochondrion] + UBIQUINOL [mitochondrion innermembrane interacting with inter membrane space]. SUCCINATE-DEHYDROGENASE-UBIQUINONE-RXN:Succinate dehydrogenase (ubiquinone) (EC 1.3.5.1), no gene assigned.